Terpenoid backbone biosynthesis in Propionibacterium freudenreichii subsp. shermanii CIRM-BIA1
Subsystem of AGORA 1.03 Propionibacterium freudenreichii subsp. shermanii CIRM-BIA1, a genome-scale metabolic model of Propionibacterium freudenreichii subsp. shermanii CIRM-BIA1. It holds 13 reactions and 7 genes.

reaction | equation | compartment | EC | gene rule | PMID
DXPS: 1-deoxy-D-xylulose 5-phosphate synthase | Glyceraldehyde 3-phosphate + H+ + pyruvate → CO2 + 1-deoxy-D-xylulose 5-phosphate | cytosol | 2.2.1.7 | g.3231.peg.366 | -
DXPRIr: 1-deoxy-D-xylulose reductoisomerase, reversible | 1-deoxy-D-xylulose 5-phosphate + H+ + NADPH ⇌ 2-C-methyl-D-erythritol 4-phosphate + NADP+ | cytosol | - | g.3231.peg.391 | -
MEPCT: 2-C-methyl-D-erythritol 4-phosphate cytidylyltransferase | 2-C-methyl-D-erythritol 4-phosphate + CTP + H+ → 4-(cytidine 5-diphospho)-2-C-methyl-D-erythritol + Diphosphate | cytosol | 2.7.7.60 | g.3231.peg.968 | -
CDPMEK: 4-(cytidine 5-diphospho)-2-C-methyl-D-erythritol kinase | 4-(cytidine 5-diphospho)-2-C-methyl-D-erythritol + ATP → 2-phospho-4-(cytidine 5-diphospho)-2-C-methyl-D-erythritol + ADP + H+ | cytosol | 2.7.1.148 | g.3231.peg.365 | -
MECDPS: 2-C-methyl-D-erythritol 2,4-cyclodiphosphate synthase | 2-phospho-4-(cytidine 5-diphospho)-2-C-methyl-D-erythritol → 2-C-methyl-D-erythritol 2,4-cyclodiphosphate + CMP | cytosol | 4.6.1.12 | g.3231.peg.91 | -
MECDPDH2: 2C-methyl-D-erythritol 2,4 cyclodiphosphate dehydratase | 2-C-methyl-D-erythritol 2,4-cyclodiphosphate + NADH → 1-hydroxy-2-methyl-2-(E)-butenyl 4-diphosphate + H2O + NAD+ | cytosol | - | g.3231.peg.314 | -
DMPPS: 1-hydroxy-2-methyl-2-(E)-butenyl 4-diphosphate reductase (dmpp) | 1-hydroxy-2-methyl-2-(E)-butenyl 4-diphosphate + H+ + NADH → Dimethylallyl diphosphate + H2O + NAD+ | cytosol | 1.17.1.2 | g.3231.peg.655 | -
DMPPS2r: 4-hydroxy-3-methylbut-2-enyl diphosphate reductase (NADP), reversible | 1-hydroxy-2-methyl-2-(E)-butenyl 4-diphosphate + H+ + NADPH ⇌ Dimethylallyl diphosphate + H2O + NADP+ | cytosol | - | g.3231.peg.655 | -
IPDPS: 1-hydroxy-2-methyl-2-(E)-butenyl 4-diphosphate reductase (ipdp) | 1-hydroxy-2-methyl-2-(E)-butenyl 4-diphosphate + H+ + NADH → H2O + Isopentenyl diphosphate + NAD+ | cytosol | 1.17.1.2 | g.3231.peg.655 | -
HETT: all-trans-Heptaprenyltransferase | all-trans-Heptaprenyl diphosphate + Isopentenyl diphosphate → all-trans-Octaprenyl diphosphate + Diphosphate | cytosol | - | - | -
HEXTT: trans-hexaprenyltranstransferase | all-trans-Hexaprenyl diphosphate + Isopentenyl diphosphate → all-trans-Heptaprenyl diphosphate + Diphosphate | cytosol | 2.5.1.- | - | -
IPFPHS: Hexaprenyl-pyrophosphate-synthase | Farnesyl diphosphate + 3 Isopentenyl diphosphate → all-trans-Hexaprenyl diphosphate + 3 Diphosphate | cytosol | - | - | -
IPDPS2: isopentenyl-diphosphateNAD(P)+ oxidoreductase | 1-hydroxy-2-methyl-2-(E)-butenyl 4-diphosphate + H+ + NADPH → H2O + Isopentenyl diphosphate + NADP+ | cytosol | - | g.3231.peg.655 | -